SRR9220014.asm1 (Gibbons-Lab/2021_microbiome_course_data): Alternate Carbon source
Organism: an organism or community that the file does not name
3 reactions and 5 genes.
The model file names no subsystems; reactions are grouped by the subsystem or pathway that their identifiers have in BiGG, VMH, KEGG or MetaCyc, so a group may be only a fragment of its pathway.

1. D Galactosamine transport via PEPPyr  periplasm
   D Galactosamine C6H13NO5 [periplasm] + Phosphoenolpyruvate [cytosol] → D Galactosamine 6 phosphate C6H14NO8P [cytosol] + Pyruvate [cytosol]
   Genes: k141_1709_123 and k141_1709_124 and k141_1709_129

2. N Acetyl D Galactosamine 6 phosphate isomerase, EC 5.3.1.-
   D Galactosamine 6 phosphate C6H14NO8P + H2O → Ammonium + D-Tagatose 6-phosphate  (cytosol)
   Genes: k141_1709_122

3. Raffinose hydrolase, EC 3.2.1.26
   H2O + Raffinose → D-Fructose + Melibiose  (periplasm)
   Genes: k141_1188_99